One subsystem of LPL_RA9 (Devlin-Moyer/macaw), a genome-scale metabolic model of Lactiplantibacillus plantarum WCFS1: 3 reactions and 2 genes.

1. isopentenyl pyrophosphate isomerase;isopentenyl diphosphate isomerase;IPP isomerase;isopentenyl-diphosphate delta-isomerase;isopentenyl-diphosphate Delta-isomerase, EC 5.3.3.2
   isopentenyl diphosphate <=> dimethylallyl diphosphate  (system)
   Genes: lp_1732

2. dimethylallyltranstransferase;geranyl diphosphate synthase;geranylpyrophosphate synthase;geranyl pyrophosphate synthase;dimethylallyltransferase, EC 2.5.1.1
   dimethylallyl diphosphate + isopentenyl diphosphate <=> geranyl diphosphate + diphosphate  (system)
   Genes: lp_1602

3. omega,E,E-farnesyl diphosphate synthase;farnesyl pyrophosphate synthase, EC 2.5.1.10
   isopentenyl diphosphate + geranyl diphosphate => (2E,6E)-farnesyl diphosphate + diphosphate  (system)
   Genes: lp_1602

Subsystem: all-trans-farnesol biosynthesis